One subsystem of KBase model GCF_000734895.2, a genome-scale metabolic model of Calothrix sp. 336/3: 3 reactions and 5 genes.
The model file names no subsystems; reactions are grouped by the subsystem or pathway that their identifiers have in BiGG, VMH, KEGG or MetaCyc, so a group may be only a fragment of its pathway.

- ATP + D-fructose-6-phosphate <-> ADP + H+ + D-fructose-1,6-bisphosphate in the cytosol. ATP:D-fructose-6-phosphate 1-phosphotransferase (EC 2.7.1.11), encoded by IJ00_RS03935.
- H2O + D-fructose-1,6-bisphosphate -> Phosphate + D-fructose-6-phosphate in the cytosol. D-Fructose-1,6-bisphosphate 1-phosphohydrolase (EC 3.1.3.11), encoded by IJ00_RS12470 or IJ00_RS26005.
- D-fructose-1,6-bisphosphate <-> Glycerone-phosphate + Glyceraldehyde3-phosphate in the cytosol. D-fructose-1,6-bisphosphate D-glyceraldehyde-3-phosphate-lyase (glycerone-phosphate-forming) (EC 4.1.2.13), encoded by IJ00_RS11305 or IJ00_RS09720.

Subsystem: Methane metabolism